eco_can_v3 (matthewmoore1/Limonene-Project): Transport, Outer Membrane Porin (part 1 of 2)
Organism: Escherichia coli str. K-12 substr. MG1655
268 reactions and 7 genes.
The model file names no subsystems; reactions are grouped by the subsystem or pathway that their identifiers have in BiGG, VMH, KEGG or MetaCyc, so a group may be only a fragment of its pathway.

1. (R)-Propane-1,2-diol transport via diffusion (extracellular to periplasm)
   (R)-Propane-1,2-diol [extracellular] <-> (R)-Propane-1,2-diol [periplasm]
   Genes: phoE [b0241] or ompF [b0929] or ompN [b1377] or ompC [b2215]

2. (S)-Propane-1,2-diol transport via diffusion (extracellular to periplasm)
   (S)-Propane-1,2-diol [extracellular] <-> (S)-Propane-1,2-diol [periplasm]
   Genes: phoE [b0241] or ompF [b0929] or ompN [b1377] or ompC [b2215]

3. 23cAMP transport via diffusion (extracellular to periplasm)
   2',3'-Cyclic AMP [extracellular] <-> 2',3'-Cyclic AMP [periplasm]
   Genes: phoE [b0241] or ompF [b0929] or ompN [b1377] or ompC [b2215]

4. 23cCMP transport via diffusion (extracellular to periplasm)
   2',3'-Cyclic CMP [extracellular] <-> 2',3'-Cyclic CMP [periplasm]
   Genes: phoE [b0241] or ompF [b0929] or ompN [b1377] or ompC [b2215]

5. 23cGMP transport via diffusion (extracellular to periplasm)
   2',3'-Cyclic GMP [extracellular] <-> 2',3'-Cyclic GMP [periplasm]
   Genes: phoE [b0241] or ompF [b0929] or ompN [b1377] or ompC [b2215]

6. 23cUMP transport via diffusion (extracellular to periplasm)
   2',3'-Cyclic UMP [extracellular] <-> 2',3'-Cyclic UMP [periplasm]
   Genes: phoE [b0241] or ompF [b0929] or ompN [b1377] or ompC [b2215]

7. 2,3-diaminopropionate transport via diffusion
   2,3-diaminopropionate [extracellular] <-> 2,3-diaminopropionate [periplasm]
   Genes: phoE [b0241] or ompF [b0929] or ompN [b1377] or ompC [b2215]

8. meso-2,6-Diaminoheptanedioate transport via diffusion (extracellular to periplasm)
   meso-2,6-Diaminoheptanedioate [extracellular] <-> meso-2,6-Diaminoheptanedioate [periplasm]
   Genes: phoE [b0241] or ompF [b0929] or ompN [b1377] or ompC [b2215]

9. dihydroxyphenylacetaldehyde transport via diffusion (extracellular to periplasm)
   3,4-Dihydroxyphenylacetaldehyde [extracellular] <-> 3,4-Dihydroxyphenylacetaldehyde [periplasm]
   Genes: phoE [b0241] or ompF [b0929] or ompN [b1377] or ompC [b2215]

10. 3AMP transport via diffusion (extracellular to periplasm)
   3'-AMP [extracellular] <-> 3'-AMP [periplasm]
   Genes: phoE [b0241] or ompF [b0929] or ompN [b1377] or ompC [b2215]

11. 3CMP transport via diffusion (extracellular to periplasm)
   3'-cmp [extracellular] <-> 3'-cmp [periplasm]
   Genes: phoE [b0241] or ompF [b0929] or ompN [b1377] or ompC [b2215]

12. 3GMP transport via diffusion (extracellular to periplasm)
   3'-GMP [extracellular] <-> 3'-GMP [periplasm]
   Genes: ompF [b0929] or ompN [b1377] or ompC [b2215] or phoE [b0241]

13. 3-hydroxypropionate transport via diffusion (extracellular to periplasm)
   3-Hydroxypropanoate [extracellular] <-> 3-Hydroxypropanoate [periplasm]
   Genes: ompN [b1377] or ompF [b0929] or ompC [b2215] or phoE [b0241]

14. LalaDgluMdap (tripeptide) transport via diffusion (extracellular to periplasm)
   L-alanine-D-glutamate-meso-2,6-diaminoheptanedioate [extracellular] <-> L-alanine-D-glutamate-meso-2,6-diaminoheptanedioate [periplasm]
   Genes: phoE [b0241] or ompF [b0929] or ompN [b1377] or ompC [b2215]

15. 3UMP transport via diffusion (extracellular to periplasm)
   3'-UMP [extracellular] <-> 3'-UMP [periplasm]
   Genes: phoE [b0241] or ompF [b0929] or ompN [b1377] or ompC [b2215]

16. 4-hydroxyphenylacetaldehyde transport via diffusion (extracellular to periplasm)
   4-Hydroxyphenylacetaldehyde [extracellular] <-> 4-Hydroxyphenylacetaldehyde [periplasm]
   Genes: phoE [b0241] or ompF [b0929] or ompN [b1377] or ompC [b2215]

17. LalaDgluMdapDala (pentapeptide) transport via diffusion (extracellular to periplasm)
   L-alanine-D-glutamate-meso-2,6-diaminoheptanedioate-D-alanine [extracellular] <-> L-alanine-D-glutamate-meso-2,6-diaminoheptanedioate-D-alanine [periplasm]
   Genes: phoE [b0241] or ompF [b0929] or ompN [b1377] or ompC [b2215]

18. 5-Dehydro-D-gluconate transport via diffusion (extracellular to periplasm)
   5-Dehydro-D-gluconate [extracellular] <-> 5-Dehydro-D-gluconate [periplasm]
   Genes: phoE [b0241] or ompF [b0929] or ompC [b2215] or ompN [b1377]

19. 5-Methylthio-D-ribose transport via proton diffusion (extracellular to periplasm)
   5-Methylthio-D-ribose [extracellular] <-> 5-Methylthio-D-ribose [periplasm]
   Genes: ompN [b1377] or ompF [b0929] or ompC [b2215] or phoE [b0241]

20. 4-aminobutyrate transport via diffusion (extracellular to periplasm)
   4-Aminobutanoate [extracellular] <-> 4-Aminobutanoate [periplasm]
   Genes: phoE [b0241] or ompF [b0929] or ompN [b1377] or ompC [b2215]

21. acetoacetate transport via diffusion (extracellular to periplasm)
   Acetoacetate [extracellular] <-> Acetoacetate [periplasm]
   Genes: phoE [b0241] or ompF [b0929] or ompN [b1377] or ompC [b2215]

22. acetaldehyde transport via diffusion (extracellular to periplasm)
   Acetaldehyde [extracellular] <-> Acetaldehyde [periplasm]
   Genes: phoE [b0241] or ompF [b0929] or ompN [b1377] or ompC [b2215]

23. N-acetyl-D-galactosamine 1-phosphate transport via diffusion (extracellular to periplasm)
   N-Acetyl-D-galactosamine 1-phosphate [extracellular] <-> N-Acetyl-D-galactosamine 1-phosphate [periplasm]
   Genes: phoE [b0241] or ompF [b0929] or ompN [b1377] or ompC [b2215]

24. N-acetyl-D-galactosamine transport via diffusion (extracellular to periplasm)
   N-Acetyl-D-galactosamine [extracellular] <-> N-Acetyl-D-galactosamine [periplasm]
   Genes: phoE [b0241] or ompF [b0929] or ompN [b1377] or ompC [b2215]

25. N-acetyl-D-glucosamine 1-phosphate transport via diffusion (extracellular to periplasm)
   N-Acetyl-D-glucosamine 1-phosphate [extracellular] <-> N-Acetyl-D-glucosamine 1-phosphate [periplasm]
   Genes: phoE [b0241] or ompF [b0929] or ompN [b1377] or ompC [b2215]

26. N-Acetyl-D-glucosamine transport via diffusion (extracellular to periplasm)
   N-Acetyl-D-glucosamine [extracellular] <-> N-Acetyl-D-glucosamine [periplasm]
   Genes: phoE [b0241] or ompF [b0929] or ompN [b1377] or ompC [b2215]

27. N-acetyl-D-mannosamine transport via diffusion (extracellular to periplasm)
   N-Acetyl-D-mannosamine [extracellular] <-> N-Acetyl-D-mannosamine [periplasm]
   Genes: phoE [b0241] or ompF [b0929] or ompN [b1377] or ompC [b2215]

28. N-acetylmuramate transport via diffusion (extracellular to periplasm)
   N-Acetylmuramate [extracellular] -> N-Acetylmuramate [periplasm]
   Genes: phoE [b0241] or ompF [b0929] or ompN [b1377] or ompC [b2215]

29. O-Acetyl-L-serine transport via diffusion (extracellular to periplasm)
   O-Acetyl-L-serine [extracellular] <-> O-Acetyl-L-serine [periplasm]
   Genes: ompN [b1377] or ompC [b2215] or phoE [b0241] or ompF [b0929]

30. Acetate transport via diffusion (extracellular to periplasm)
   Acetate [extracellular] <-> Acetate [periplasm]
   Genes: phoE [b0241] or ompF [b0929] or ompN [b1377] or ompC [b2215]

31. adenine transport via diffusion (extracellular to periplasm)
   Adenine [extracellular] <-> Adenine [periplasm]
   Genes: phoE [b0241] or ompF [b0929] or ompN [b1377] or ompC [b2215]

32. agmatine transport via diffusion (extracellular to periplasm)
   Agmatine [extracellular] <-> Agmatine [periplasm]
   Genes: phoE [b0241] or ompF [b0929] or ompN [b1377] or ompC [b2215]

33. alpha-ketoglutarate transport via diffusion (extracellular to periplasm)
   2-Oxoglutarate [extracellular] <-> 2-Oxoglutarate [periplasm]
   Genes: phoE [b0241] or ompF [b0929] or ompN [b1377] or ompC [b2215]

34. D-alanyl-D-alanine (DalaDala) transport via diffusion (extracellular to periplasm)
   D-Alanyl-D-alanine [extracellular] <-> D-Alanyl-D-alanine [periplasm]
   Genes: phoE [b0241] or ompF [b0929] or ompN [b1377] or ompC [b2215]

35. L-alanine transport via diffusion (extracellular to periplasm)
   L-Alanine [extracellular] <-> L-Alanine [periplasm]
   Genes: phoE [b0241] or ompF [b0929] or ompN [b1377] or ompC [b2215]

36. allantoin transport via diffusion (extracellular to periplasm)
   Allantoin [extracellular] <-> Allantoin [periplasm]
   Genes: phoE [b0241] or ompF [b0929] or ompN [b1377] or ompC [b2215]

37. Allose transport via diffusion (extracellular to periplasm)
   D-Allose [extracellular] <-> D-Allose [periplasm]
   Genes: phoE [b0241] or ompF [b0929] or ompN [b1377] or ompC [b2215]

38. AMP transport via diffusion (extracellular to periplasm)
   AMP [extracellular] <-> AMP [periplasm]
   Genes: ompC [b2215] or ompF [b0929] or ompN [b1377] or phoE [b0241]

39. GlcNAc-anhMurNAc transport via diffusion (extracellular to periplasm)
   N-Acetyl-D-glucosamine(anhydrous)N-Acetylmuramic acid [extracellular] <-> N-Acetyl-D-glucosamine(anhydrous)N-Acetylmuramic acid [periplasm]
   Genes: phoE [b0241] or ompF [b0929] or ompN [b1377] or ompC [b2215]

40. arbutin transport via diffusion (extracellular to periplasm)
   Arbutin [extracellular] -> Arbutin [periplasm]
   Genes: ompC [b2215] or ompN [b1377] or phoE [b0241] or ompF [b0929]

41. L-arabinose transport via diffusion (extracellular to periplasm)
   L-Arabinose [extracellular] <-> L-Arabinose [periplasm]
   Genes: phoE [b0241] or ompF [b0929] or ompN [b1377] or ompC [b2215]

42. L-arginine transport via diffusion (extracellular to periplasm)
   L-Arginine [extracellular] <-> L-Arginine [periplasm]
   Genes: phoE [b0241] or ompF [b0929] or ompN [b1377] or ompC [b2215]

43. L-ascorbate transport via diffusion (extracellular to periplasm)
   L-Ascorbate [extracellular] <-> L-Ascorbate [periplasm]
   Genes: phoE [b0241] or ompF [b0929] or ompN [b1377] or ompC [b2215]

44. L-asparagine transport via diffusion (extracellular to periplasm)
   L-Asparagine [extracellular] <-> L-Asparagine [periplasm]
   Genes: phoE [b0241] or ompF [b0929] or ompN [b1377] or ompC [b2215]

45. arsenite transport via diffusion (extracellular to periplasm)
   arsenite [extracellular] <-> arsenite [periplasm]
   Genes: phoE [b0241] or ompF [b0929] or ompN [b1377] or ompC [b2215]

46. L-aspartate transport via diffusion (extracellular to periplasm)
   L-Aspartate [extracellular] <-> L-Aspartate [periplasm]
   Genes: phoE [b0241] or ompF [b0929] or ompN [b1377] or ompC [b2215]

47. beta-alanine transport via diffusion (extracellular to periplasm)
   beta-Alanine [extracellular] <-> beta-Alanine [periplasm]
   Genes: phoE [b0241] or ompF [b0929] or ompN [b1377] or ompC [b2215]

48. Biotin transport via diffusion (extracellular to periplasm)
   Biotin [extracellular] <-> Biotin [periplasm]
   Genes: ompC [b2215] or ompN [b1377] or phoE [b0241] or ompF [b0929]

49. butanesulfonate transport via diffusion (extracellular to periplasm)
   butanesulfonate [extracellular] <-> butanesulfonate [periplasm]
   Genes: phoE [b0241] or ompF [b0929] or ompN [b1377] or ompC [b2215]

50. Butyrate transport via diffusion (extracellular to periplasm)
   Butyrate (n-C4:0) [extracellular] <-> Butyrate (n-C4:0) [periplasm]
   Genes: phoE [b0241] or ompF [b0929] or ompN [b1377] or ompC [b2215]

51. calcium (Ca+2) transport via diffusion (extracellular to periplasm), EC 3.6.3.8
   Calcium [extracellular] <-> Calcium [periplasm]
   Genes: phoE [b0241] or ompF [b0929] or ompN [b1377] or ompC [b2215]

52. cadmium (Cd+2) transport via diffusion (extracellular to periplasm)
   Cadmium [extracellular] <-> Cadmium [periplasm]
   Genes: phoE [b0241] or ompF [b0929] or ompN [b1377] or ompC [b2215]

53. L-Cysteinylglycine transport via diffusion (extracellular to periplasm)
   Cys-Gly [extracellular] <-> Cys-Gly [periplasm]
   Genes: phoE [b0241] or ompF [b0929] or ompN [b1377] or ompC [b2215]

54. choline transport via diffusion (extracellular to periplasm)
   Choline [extracellular] <-> Choline [periplasm]
   Genes: phoE [b0241] or ompF [b0929] or ompN [b1377] or ompC [b2215]

55. chitobiose transport via diffusion (extracellular to periplasm)
   N,N'-diacetylchitobiose [extracellular] <-> N,N'-diacetylchitobiose [periplasm]
   Genes: ompC [b2215] or ompF [b0929] or ompN [b1377] or phoE [b0241]

56. citrate transport via diffusion (extracellular to periplasm)
   Citrate [extracellular] <-> Citrate [periplasm]
   Genes: phoE [b0241] or ompF [b0929] or ompN [b1377] or ompC [b2215]

57. chloride (Cl-1) transport via diffusion (extracellular to periplasm)
   Chloride [extracellular] <-> Chloride [periplasm]
   Genes: phoE [b0241] or ompF [b0929] or ompN [b1377] or ompC [b2215]

58. CMP transport via diffusion (extracellular to periplasm)
   CMP [extracellular] <-> CMP [periplasm]
   Genes: phoE [b0241] or ompF [b0929] or ompN [b1377] or ompC [b2215]

59. Chloramphenicol transport via diffusion (extracellular to periplasm)
   Chloramphenicol [extracellular] <-> Chloramphenicol [periplasm]
   Genes: ompN [b1377] or ompC [b2215] or ompF [b0929] or phoE [b0241]

60. CO2 transport via diffusion (extracellular to periplasm)
   CO2 [extracellular] <-> CO2 [periplasm]
   Genes: phoE [b0241] or ompF [b0929] or ompN [b1377] or ompC [b2215]

61. cobalt (Co+2) transport via diffusion (extracellular to periplasm)
   Co2+ [extracellular] <-> Co2+ [periplasm]
   Genes: phoE [b0241] or ompF [b0929] or ompN [b1377] or ompC [b2215]

62. D-carnitine transport via diffusion (extracellular to periplasm)
   D-Carnitine [extracellular] <-> D-Carnitine [periplasm]
   Genes: ompN [b1377] or ompC [b2215] or ompF [b0929] or phoE [b0241]

63. L-carnitine transport via diffusion (extracellular to periplasm)
   L-Carnitine [extracellular] <-> L-Carnitine [periplasm]
   Genes: phoE [b0241] or ompF [b0929] or ompN [b1377] or ompC [b2215]

64. cytosine transport via diffusion (extracellular to periplasm)
   Cytosine [extracellular] <-> Cytosine [periplasm]
   Genes: phoE [b0241] or ompF [b0929] or ompN [b1377] or ompC [b2215]

65. copper (Cu+2) transport via diffusion (extracellular to periplasm)
   Cu2+ [extracellular] <-> Cu2+ [periplasm]
   Genes: ompC [b2215] or phoE [b0241] or ompF [b0929] or ompN [b1377]

66. copper (Cu+1) transport via diffusion (extracellular to periplasm)
   Cu+ [extracellular] <-> Cu+ [periplasm]
   Genes: phoE [b0241] or ompF [b0929] or ompN [b1377] or ompC [b2215]

67. Cyanide transport via diffusion (extracellular to periplasm)
   Hydrogen cyanide [extracellular] <-> Hydrogen cyanide [periplasm]
   Genes: phoE [b0241] or ompF [b0929] or ompN [b1377] or ompC [b2215]

68. Cyanate transport via diffusion (extracellular to periplasm)
   Cyanate [extracellular] <-> Cyanate [periplasm]
   Genes: phoE [b0241] or ompF [b0929] or ompN [b1377] or ompC [b2215]

69. D-cysteine transport via diffusion (extracellular to periplasm)
   D-Cysteine [extracellular] <-> D-Cysteine [periplasm]
   Genes: phoE [b0241] or ompF [b0929] or ompN [b1377] or ompC [b2215]

70. L-cysteine transport via diffusion (extracellular to periplasm)
   L-Cysteine [extracellular] <-> L-Cysteine [periplasm]
   Genes: phoE [b0241] or ompF [b0929] or ompN [b1377] or ompC [b2215]

71. cytidine transport via diffusion (extracellular to periplasm)
   Cytidine [extracellular] <-> Cytidine [periplasm]
   Genes: phoE [b0241] or ompF [b0929] or ompN [b1377] or ompC [b2215]

72. D-Alanine transport via diffusion (extracellular to periplasm)
   D-Alanine [extracellular] <-> D-Alanine [periplasm]
   Genes: phoE [b0241] or ompF [b0929] or ompN [b1377] or ompC [b2215]

73. dAMP transport via diffusion (extracellular to periplasm)
   dAMP [extracellular] <-> dAMP [periplasm]
   Genes: phoE [b0241] or ompF [b0929] or ompN [b1377] or ompC [b2215]

74. 1,5-Diaminopentane transport via diffusion (extracellular to periplasm)
   1,5-Diaminopentane [extracellular] <-> 1,5-Diaminopentane [periplasm]
   Genes: phoE [b0241] or ompF [b0929] or ompN [b1377] or ompC [b2215]

75. Decanoate transport via diffusion (extracellular to periplasm)
   Decanoate (n-C10:0) [extracellular] <-> Decanoate (n-C10:0) [periplasm]
   Genes: phoE [b0241] or ompF [b0929] or ompN [b1377] or ompC [b2215]

76. dCMP transport via diffusion (extracellular to periplasm)
   dCMP [extracellular] <-> dCMP [periplasm]
   Genes: phoE [b0241] or ompF [b0929] or ompN [b1377] or ompC [b2215]

77. 2-dehydro-3-deoxy-D-gluconate transport via diffusion (extracellular to periplasm)
   2-Dehydro-3-deoxy-D-gluconate [extracellular] <-> 2-Dehydro-3-deoxy-D-gluconate [periplasm]
   Genes: ompF [b0929] or ompN [b1377] or ompC [b2215] or phoE [b0241]

78. dGMP transport via diffusion (extracellular to periplasm)
   dGMP [extracellular] <-> dGMP [periplasm]
   Genes: phoE [b0241] or ompF [b0929] or ompN [b1377] or ompC [b2215]

79. deoxyguanosine transport via diffusion (extracellular to periplasm)
   Deoxyguanosine [extracellular] <-> Deoxyguanosine [periplasm]
   Genes: phoE [b0241] or ompF [b0929] or ompN [b1377] or ompC [b2215]

80. Dihydroxyacetone transport via diffusion (extracellular to periplasm)
   Dihydroxyacetone [extracellular] <-> Dihydroxyacetone [periplasm]
   Genes: phoE [b0241] or ompF [b0929] or ompN [b1377] or ompC [b2215]

81. dIMP transport via diffusion (extracellular to periplasm)
   dIMP [extracellular] <-> dIMP [periplasm]
   Genes: phoE [b0241] or ompF [b0929] or ompN [b1377] or ompC [b2215]

82. deoxyinosine transport via diffusion (extracellular to periplasm)
   Deoxyinosine [extracellular] <-> Deoxyinosine [periplasm]
   Genes: phoE [b0241] or ompF [b0929] or ompN [b1377] or ompC [b2215]

83. Dimethyl sulfoxide transport via diffusion (extracellular to periplasm)
   Dimethyl sulfoxide [extracellular] <-> Dimethyl sulfoxide [periplasm]
   Genes: phoE [b0241] or ompF [b0929] or ompN [b1377] or ompC [b2215]

84. Dimethyl sulfide transport via diffusion (extracellular to periplasm)
   Dimethyl sulfide [extracellular] <-> Dimethyl sulfide [periplasm]
   Genes: phoE [b0241] or ompF [b0929] or ompN [b1377] or ompC [b2215]

85. dopamine transport via diffusion (extracellular to periplasm)
   Dopamine [extracellular] <-> Dopamine [periplasm]
   Genes: phoE [b0241] or ompF [b0929] or ompN [b1377] or ompC [b2215]

86. Doxorubicin transport via diffusion (extracellular to periplasm)
   doxorubicin [extracellular] <-> doxorubicin [periplasm]
   Genes: ompN [b1377] or ompC [b2215] or ompF [b0929] or phoE [b0241]

87. D-serine transport via diffusion (extracellular to periplasm)
   D-Serine [extracellular] <-> D-Serine [periplasm]
   Genes: phoE [b0241] or ompF [b0929] or ompN [b1377] or ompC [b2215]

88. dTMP transport via diffusion (extracellular to periplasm)
   dTMP [extracellular] <-> dTMP [periplasm]
   Genes: phoE [b0241] or ompF [b0929] or ompN [b1377] or ompC [b2215]

89. dUMP transport via diffusion (extracellular to periplasm)
   dUMP [extracellular] <-> dUMP [periplasm]
   Genes: phoE [b0241] or ompF [b0929] or ompN [b1377] or ompC [b2215]

90. ethanolamine transport via diffusion (extracellular)
   Ethanolamine [extracellular] <-> Ethanolamine [periplasm]
   Genes: phoE [b0241] or ompF [b0929] or ompN [b1377] or ompC [b2215]

91. ethanesulfonate transport via diffusion (extracellular to periplasm)
   ethanesulfonate [extracellular] <-> ethanesulfonate [periplasm]
   Genes: phoE [b0241] or ompF [b0929] or ompN [b1377] or ompC [b2215]

92. ethanol transport via diffusion (extracellular to periplasm)
   Ethanol [extracellular] <-> Ethanol [periplasm]
   Genes: phoE [b0241] or ompF [b0929] or ompN [b1377] or ompC [b2215]

93. fructose 6-phosphate transport via diffusion (extracellular to periplasm)
   D-Fructose 6-phosphate [extracellular] <-> D-Fructose 6-phosphate [periplasm]
   Genes: phoE [b0241] or ompF [b0929] or ompN [b1377] or ompC [b2215]

94. formaldehyde transport via diffusion (extracellular to periplasm)
   Formaldehyde [extracellular] <-> Formaldehyde [periplasm]
   Genes: phoE [b0241] or ompF [b0929] or ompN [b1377] or ompC [b2215]

95. iron (II) transport via diffusion (extracellular to periplasm)
   Fe2+ [extracellular] <-> Fe2+ [periplasm]
   Genes: phoE [b0241] or ompF [b0929] or ompN [b1377] or ompC [b2215]

96. iron (III) transport via diffusion (extracellular to periplasm)
   Fe3+ [extracellular] <-> Fe3+ [periplasm]
   Genes: phoE [b0241] or ompF [b0929] or ompN [b1377] or ompC [b2215]

97. formate transport via diffusion (extracellular to periplasm)
   Formate [extracellular] <-> Formate [periplasm]
   Genes: phoE [b0241] or ompF [b0929] or ompN [b1377] or ompC [b2215]

98. fructoselysine transporter via diffusion (extracellular)
   fructoselysine [extracellular] <-> fructoselysine [periplasm]
   Genes: phoE [b0241] or ompF [b0929] or ompN [b1377] or ompC [b2215]

99. D-fructuronate transport via diffusion (extracellular)
   D-Fructuronate [extracellular] <-> D-Fructuronate [periplasm]
   Genes: phoE [b0241] or ompF [b0929] or ompN [b1377] or ompC [b2215]

100. D-fructose transport via diffusion (extracellular to periplasm)
   D-Fructose [extracellular] <-> D-Fructose [periplasm]
   Genes: phoE [b0241] or ompF [b0929] or ompN [b1377] or ompC [b2215]

101. L-fucose transport via diffusion (extracellular to periplasm)
   L-Fucose [extracellular] <-> L-Fucose [periplasm]
   Genes: phoE [b0241] or ompF [b0929] or ompN [b1377] or ompC [b2215]

102. Fumarate transport via diffusion (extracellular to periplasm)
   Fumarate [extracellular] <-> Fumarate [periplasm]
   Genes: phoE [b0241] or ompF [b0929] or ompN [b1377] or ompC [b2215]

103. Fusidic acid transport via diffusion (extracellular to periplasm)
   fusidic acid [extracellular] <-> fusidic acid [periplasm]
   Genes: ompN [b1377] or ompC [b2215] or ompF [b0929] or phoE [b0241]

104. D-glucose 1-phosphate transport via diffusion
   D-Glucose 1-phosphate [extracellular] <-> D-Glucose 1-phosphate [periplasm]
   Genes: phoE [b0241] or ompF [b0929] or ompN [b1377] or ompC [b2215]

105. glycero-3-phosphocholine transport via diffusion (extracellular to periplasm)
   sn-Glycero-3-phosphocholine [extracellular] <-> sn-Glycero-3-phosphocholine [periplasm]
   Genes: phoE [b0241] or ompF [b0929] or ompN [b1377] or ompC [b2215]

106. glycero-3-phosphoethanolamine transport via diffusion (extracellular to periplasm)
   sn-Glycero-3-phosphoethanolamine [extracellular] <-> sn-Glycero-3-phosphoethanolamine [periplasm]
   Genes: ompF [b0929] or ompN [b1377] or ompC [b2215] or phoE [b0241]

107. glycerophoglycerol transport via diffusion (extracellular to periplasm)
   Glycerophosphoglycerol [extracellular] <-> Glycerophosphoglycerol [periplasm]
   Genes: phoE [b0241] or ompF [b0929] or ompN [b1377] or ompC [b2215]

108. glycero-3-phospho-1-inositol transport via diffusion (extracellular to periplasm)
   sn-Glycero-3-phospho-1-inositol [extracellular] <-> sn-Glycero-3-phospho-1-inositol [periplasm]
   Genes: phoE [b0241] or ompF [b0929] or ompN [b1377] or ompC [b2215]

109. glycerophosphserine transport via diffusion (extracellular to periplasm)
   Glycerophosphoserine [extracellular] <-> Glycerophosphoserine [periplasm]
   Genes: phoE [b0241] or ompF [b0929] or ompN [b1377] or ompC [b2215]

110. glucose 6-phosphate transport via diffusion (extracellular to periplasm)
   D-Glucose 6-phosphate [extracellular] <-> D-Glucose 6-phosphate [periplasm]
   Genes: phoE [b0241] or ompF [b0929] or ompN [b1377] or ompC [b2215]

111. D-galactose 1-phosphate transport via diffusion (extracellular to periplasm)
   alpha-D-Galactose 1-phosphate [extracellular] <-> alpha-D-Galactose 1-phosphate [periplasm]
   Genes: phoE [b0241] or ompF [b0929] or ompN [b1377] or ompC [b2215]

112. beta D-galactose transport via diffusion (extracellular to periplasm)
   beta D-Galactose [extracellular] <-> beta D-Galactose [periplasm]
   Genes: phoE [b0241] or ompF [b0929] or ompN [b1377] or ompC [b2215]

113. L-galactonate transport via diffusion (extracellular to periplasm)
   L-Galactonate [extracellular] <-> L-Galactonate [periplasm]
   Genes: ompC [b2215] or ompN [b1377] or ompF [b0929] or phoE [b0241]

114. D-galactonate transport via diffusion (extracellular to periplasm)
   D-Galactonate [extracellular] <-> D-Galactonate [periplasm]
   Genes: phoE [b0241] or ompF [b0929] or ompN [b1377] or ompC [b2215]

115. D-galactarte transport via diffusion (extracellular to periplasm)
   D-Galactarate [extracellular] <-> D-Galactarate [periplasm]
   Genes: phoE [b0241] or ompF [b0929] or ompN [b1377] or ompC [b2215]

116. Galactitol transport via diffusion (extracellular to periplasm)
   Galactitol [extracellular] <-> Galactitol [periplasm]
   Genes: phoE [b0241] or ompF [b0929] or ompN [b1377] or ompC [b2215]

117. D-galacturonate transport via diffusion (extracellular to periplasm)
   D-Galacturonate [extracellular] <-> D-Galacturonate [periplasm]
   Genes: phoE [b0241] or ompF [b0929] or ompN [b1377] or ompC [b2215]

118. D-galactose transport via diffusion (extracellular to periplasm)
   D-Galactose [extracellular] <-> D-Galactose [periplasm]
   Genes: phoE [b0241] or ompF [b0929] or ompN [b1377] or ompC [b2215]

119. D-glucosamine 6-phosphate transport via diffusion (extracellular to periplasm)
   D-Glucosamine 6-phosphate [extracellular] <-> D-Glucosamine 6-phosphate [periplasm]
   Genes: phoE [b0241] or ompF [b0929] or ompN [b1377] or ompC [b2215]

120. D-glucosamine transport via diffusion (extracellular to periplasm)
   D-Glucosamine [extracellular] <-> D-Glucosamine [periplasm]
   Genes: phoE [b0241] or ompF [b0929] or ompN [b1377] or ompC [b2215]

121. gamma-butyrobetaine transport via diffusion (extracellular to periplasm)
   gamma-butyrobetaine [extracellular] <-> gamma-butyrobetaine [periplasm]
   Genes: phoE [b0241] or ompF [b0929] or ompN [b1377] or ompC [b2215]

122. GDP transport via diffusion (extracellular to periplasm)
   GDP [extracellular] <-> GDP [periplasm]
   Genes: ompN [b1377] or ompC [b2215] or ompF [b0929] or phoE [b0241]

123. D-gluconate transport via diffusion (extracellular to periplasm)
   D-Gluconate [extracellular] <-> D-Gluconate [periplasm]
   Genes: phoE [b0241] or ompF [b0929] or ompN [b1377] or ompC [b2215]

124. D-glucarate transport via diffusion (extracellular to periplasm)
   D-Glucarate [extracellular] <-> D-Glucarate [periplasm]
   Genes: phoE [b0241] or ompF [b0929] or ompN [b1377] or ompC [b2215]

125. D-glucuronate 1-phosphate transport via diffusion (extracellular to periplasm)
   D-Glucuronate 1-phosphate [extracellular] <-> D-Glucuronate 1-phosphate [periplasm]
   Genes: phoE [b0241] or ompF [b0929] or ompN [b1377] or ompC [b2215]

126. D-glucuronat transport via diffusion (extracellular to periplasm)
   D-Glucuronate [extracellular] <-> D-Glucuronate [periplasm]
   Genes: phoE [b0241] or ompF [b0929] or ompN [b1377] or ompC [b2215]

127. glucose transport via diffusion (extracellular to periplasm)
   D-Glucose [extracellular] <-> D-Glucose [periplasm]
   Genes: phoE [b0241] or ompF [b0929] or ompN [b1377] or ompC [b2215]

128. L-glutamine transport via diffusion (extracellular to periplasm)
   L-Glutamine [extracellular] <-> L-Glutamine [periplasm]
   Genes: phoE [b0241] or ompF [b0929] or ompN [b1377] or ompC [b2215]

129. L-glutamate transport via diffusion (extracellular to periplasm)
   L-Glutamate [extracellular] <-> L-Glutamate [periplasm]
   Genes: phoE [b0241] or ompF [b0929] or ompN [b1377] or ompC [b2215]

130. Glyceraldehyde transport via diffusion (extracellular to periplasm)
   D-Glyceraldehyde [extracellular] <-> D-Glyceraldehyde [periplasm]
   Genes: phoE [b0241] or ompF [b0929] or ompN [b1377] or ompC [b2215]

131. Glycine betaine transport via diffusion (extracellular to periplasm)
   Glycine betaine [extracellular] <-> Glycine betaine [periplasm]
   Genes: phoE [b0241] or ompF [b0929] or ompN [b1377] or ompC [b2215]

132. Glycerol-2-phosphate transport via diffusion (extracellular to periplasm)
   Glycerol 2-phosphate [extracellular] <-> Glycerol 2-phosphate [periplasm]
   Genes: ompC [b2215] or phoE [b0241] or ompF [b0929] or ompN [b1377]